Cricetulus griseus (cnapy-org/metabolic-pathway-maps): PROPANOATE METABOLISM
Organism: Cricetulus griseus
12 reactions and 15 genes.

1. 2 HydroxybutyrateNAD oxidoreductase, EC 1.1.1.27
   2 Hydroxybutyrate + NAD+ <-> 2-Oxobutanoate + H+ + NADH  (cytosol)
   Genes: LOC100770821 or Uevld or Ldha or Ldhb or Ldhd or LOC100751672

2. Acetate-CoA ligase (ADP-forming), EC 6.2.1.13
   ATP + CoA + Propionate (n-C3:0) -> ADP + Phosphate + Propanoyl-CoA  (cytosol)
   Genes: Acss2

3. 2-methylcitrate synthase, EC 2.3.3.5
   H2O + Oxaloacetate + Propanoyl-CoA -> 2-Methylcitrate + CoA + H+  (cytosol)

4. Acetate-CoA ligase (AMP-forming), EC 6.2.1.17
   ATP + CoA + Propionate (n-C3:0) -> AMP + Propanoyl-CoA + Diphosphate  (mitochondria)
   Genes: Acss1 or Acss3

5. Propanoyl-CoA:(acceptor) 2,3-oxidoreductase, EC 1.3.8.7
   FAD + Propanoyl-CoA -> FADH2 + Prpncoa m  (mitochondria)
   Genes: Acads or Acad8 or Acad9 or Acadsb

6. 2 Oxobutanoate dehydrogenase
   2-Oxobutanoate + CoA + NAD+ <-> CO2 + NADH + Propanoyl-CoA  (mitochondria)

7. Acetyl-CoA synthase (propionate), EC 6.2.1.17
   ATP + CoA + Propionate (n-C3:0) -> AMP + Propanoyl-CoA + Diphosphate  (cytosol)
   Genes: Acss2 or Aacs

8. Acetoacetyl-CoA:acetate CoA-transferase, EC 6.2.1.16
   Acetoacetate + ATP + CoA -> Acetoacetyl-CoA + AMP + Diphosphate  (cytosol)
   Genes: Aacs

9. Acetoacetate decarboxylation (irreversible), mitochondrial, EC 4.1.1.4
   Acetoacetate + H+ -> Acetone + CO2  (mitochondria)

10. 2-methylisocitrate dehydratase, EC 4.2.1.99
   Cis-2-Methylaconitate + H2O <-> Methylisocitrate  (cytosol)

11. 3-hydroxypropanoate:NAD+ oxidoreductase beta-Alanine metabolism / Propanoate metabolism EC:1.1.1.59
   3-Hydroxypropanoate + NAD+ -> H+ + Malonate semialdehyde + NADH  (mitochondria)

12. Methylmalonate-semialdehyde dehydrogenase (acylating), EC 1.2.1, 1.2.1.18, 1.2.1.27
   CoA + Malonate semialdehyde + NAD+ -> Acetyl-CoA + CO2 + NADH  (mitochondria)
   Genes: Aldh6a1

Genes: LOC100770821, Uevld, Ldha, Ldhb, Ldhd, LOC100751672, Acss2, Acss1, Acss3, Aacs, Acads, Acad8, Acad9, Acadsb, Aldh6a1